Histidine metabolism in Methylobacterium populi BJ001
Subsystem of AGORA 1.03 Methylobacterium populi BJ001, a genome-scale metabolic model of Methylobacterium populi BJ001. It holds 17 reactions and 22 genes.

1. ATP phosphoribosyltransferase (ATPPRT), EC 2.4.2.17
   ATP + 5-Phospho-alpha-D-ribose 1-diphosphate -> Diphosphate + 1-(5-Phosphoribosyl)-ATP  (cytosol)
   Genes: 441620.7.peg.1533 or 441620.7.peg.1534 or 441620.7.peg.2537

2. phosphoribosyl-ATP pyrophosphatase (PRATPP), EC 3.6.1.31
   Water + 1-(5-Phosphoribosyl)-ATP -> proton + Diphosphate + 1-(5-Phosphoribosyl)-AMP  (cytosol)
   Genes: g.1485.peg.1229 and g.1485.peg.1361

3. phosphoribosyl-AMP cyclohydrolase (PRAMPC), EC 3.5.4.19
   Water + 1-(5-Phosphoribosyl)-AMP -> 1-(5-Phosphoribosyl)-5-[(5-phosphoribosylamino)methylideneamino]imidazole-4-carboxamide  (cytosol)
   Genes: g.1485.peg.1229 and g.1485.peg.1361

4. 1-(5-phosphoribosyl)-5-[(5-phosphoribosylamino)methylideneamino)imidazole-4-carboxamide isomerase (PRMICI), EC 5.3.1.16
   1-(5-Phosphoribosyl)-5-[(5-phosphoribosylamino)methylideneamino]imidazole-4-carboxamide <-> 5-[(5-phospho-1-deoxyribulos-1-ylamino)methylideneamino]-1-(5-phosphoribosyl)imidazole-4-carboxamide  (cytosol)
   Genes: g.1485.peg.1544

5. Imidazole-glycerol-3-phosphate synthase (IG3PS), EC 2.4.2.-, 4.1.3.-, 4.3.2.
   L-glutamine + 5-[(5-phospho-1-deoxyribulos-1-ylamino)methylideneamino]-1-(5-phosphoribosyl)imidazole-4-carboxamide -> 5-Amino-1-(5-Phospho-D-ribosyl)imidazole-4-carboxamide + D-erythro-1-(Imidazol-4-yl)glycerol 3-phosphate + L-glutamate(1-) + proton  (cytosol)
   Genes: 441620.7.peg.2536

6. imidazoleglycerol-phosphate dehydratase (IGPDH), EC 4.2.1.19
   D-erythro-1-(Imidazol-4-yl)glycerol 3-phosphate -> Water + 3-(Imidazol-4-yl)-2-oxopropyl phosphate  (cytosol)
   Genes: 441620.7.peg.2534

7. Histidinol-phosphate aminotransferase (EC 2.6.1.9) (HSTPTr)
   2-Oxoglutarate + L-Histidinol phosphate <-> L-glutamate(1-) + 3-(Imidazol-4-yl)-2-oxopropyl phosphate  (cytosol)
   Genes: 441620.7.peg.1681

8. Nforglu[c] amidohydrolase (NFORGLUAH), EC 3.5.1.68
   Water + N-Formyl-L-glutamate <-> Formate + L-glutamate(1-)  (cytosol)
   Genes: g.1485.peg.2392

9. histidinol-phosphatase (HISTP), EC 3.1.3.15
   Water + L-Histidinol phosphate -> L-Histidinol + hydrogenphosphate  (cytosol)
   Genes: 441620.7.peg.5109

10. histidinol dehydrogenase (HISTD), EC 1.1.1.23
   Water + L-Histidinol + 2 Nicotinamide adenine dinucleotide -> 3 proton + L-histidine + 2 Nicotinamide adenine dinucleotide - reduced  (cytosol)
   Genes: 441620.7.peg.1981 or 441620.7.peg.2540

11. Histidine Decarboxylase (HISDC), EC 4.1.1.22, 4.1.1.28
   proton + L-histidine -> carbon dioxide + histamium  (cytosol)
   Genes: g.1485.peg.412 or g.1485.peg.4532

12. L-histidinol:NAD+ oxidoreductase (HISTDOX)
   L-Histidinol + Nicotinamide adenine dinucleotide <-> proton + L-Histidinal + Nicotinamide adenine dinucleotide - reduced  (cytosol)
   Genes: g.1485.peg.1794 or g.1485.peg.1794

13. L-histidinal:NAD+ oxidoreductase (HISTLOX)
   Water + L-Histidinal + Nicotinamide adenine dinucleotide -> 2 proton + L-histidine + Nicotinamide adenine dinucleotide - reduced  (cytosol)
   Genes: g.1485.peg.1794 or g.1485.peg.1794

14. Imidazole Acetaldeyde Dehydrogenase (IMACTD), EC 1.2.1.3
   Water + imidazole-4-acetaldehyde + Nicotinamide adenine dinucleotide -> 2 proton + imidazol-4-ylacetate + Nicotinamide adenine dinucleotide - reduced  (cytosol)
   Genes: g.1485.peg.476 or g.1485.peg.2980 or g.1485.peg.945

15. iad[c] amidohydrolase (INHINDH)
   Water + Indole-3-acetamide -> indole-3-acetate + Ammonium  (cytosol)
   Genes: g.1485.peg.2133

16. Imidazolonepropionase (IZPN), EC 3.5.2, 3.5.2.7
   4-Imidazolone-5-propanoate + Water -> N-Formimidoyl-L-glutamate + proton  (cytosol)
   Genes: g.1485.peg.4732

17. formimidoylglutamase (FGLU), EC 3.5.3.8
   N-Formimidoyl-L-glutamate + Water + proton -> Formamide + L-glutamate(1-)  (cytosol)
   Genes: g.1485.peg.1480

Genes: 441620.7.peg.1533, 441620.7.peg.1534, 441620.7.peg.2537, g.1485.peg.1480, g.1485.peg.412, g.1485.peg.4532, 441620.7.peg.1981, 441620.7.peg.2540, g.1485.peg.1794, 441620.7.peg.5109, 441620.7.peg.1681, 441620.7.peg.2536, 441620.7.peg.2534, g.1485.peg.476, g.1485.peg.2980, g.1485.peg.945, g.1485.peg.2133, g.1485.peg.4732, g.1485.peg.2392, g.1485.peg.1229, g.1485.peg.1361, g.1485.peg.1544